AGORA2 Streptococcus agalactiae GB00241: Terpenoid backbone biosynthesis
Organism: Streptococcus agalactiae GB00241
8 reactions and 6 genes.

1. geranylgeranyltranstransferase, EC 2.5.1.81
   2-trans,6-trans,10-trans-geranylgeranyl diphosphate(3-) + Isopentenyl diphosphate → all-trans-Pentaprenyl diphosphate + Diphosphate  (cytosol)
   Genes: SAG0319_RS115490

2. trans-pentaprenyltranstransferase, EC 2.5.1.90
   Isopentenyl diphosphate + all-trans-Pentaprenyl diphosphate → all-trans-Hexaprenyl diphosphate + Diphosphate  (cytosol)
   Genes: SAG0319_RS115490

3. trans-hexaprenyltranstransferase, EC 2.5.1.30
   all-trans-Hexaprenyl diphosphate + Isopentenyl diphosphate → all-trans-Heptaprenyl diphosphate + Diphosphate  (cytosol)
   Genes: SAG0319_RS115490 and unknown gene

4. all-trans-Heptaprenyltransferase, EC 2.5.1.90
   all-trans-Heptaprenyl diphosphate + Isopentenyl diphosphate → all-trans-Octaprenyl diphosphate + Diphosphate  (cytosol)

5. dimethylallyl-diphosphate:leachianone-G 2-dimethylallyltransferase
   Dimethylallyl diphosphate + Leachianone G ⇌ Diphosphate + Sophoraflavanone G  (cytosol)
   Genes: SAG0319_RS121550

6. 2-C-methyl-D-erythritol 4-phosphate cytidylyltransferase, EC 2.7.7.60
   2-C-methyl-D-erythritol 4-phosphate + CTP + H+ → 4-(cytidine 5-diphospho)-2-C-methyl-D-erythritol + Diphosphate  (cytosol)
   Genes: SAG0319_RS116910 or WP_001868335.1

7. 4-(cytidine 5-diphospho)-2-C-methyl-D-erythritol kinase, EC 2.7.1.148
   4-(cytidine 5-diphospho)-2-C-methyl-D-erythritol + ATP → 2-phospho-4-(cytidine 5-diphospho)-2-C-methyl-D-erythritol + ADP + H+  (cytosol)
   Genes: SAG0319_RS120520

8. S-prenyl-L-cysteine:oxygen oxidoreductase
   H2O + O2 + Prenyl-L-cysteine → L-cysteine + Hydrogen peroxide + Prenal  (cytosol)
   Genes: WP_000438899.1

Genes: SAG0319_RS120520, SAG0319_RS115490, SAG0319_RS121550, SAG0319_RS116910, WP_001868335.1, WP_000438899.1